One subsystem of AGORA2 Escherichia coli DEC9C, a genome-scale metabolic model of Escherichia coli DEC9C, version 2.01: 4 reactions and 4 genes.

reaction | equation | compartment | EC | gene rule | PMID
Dimethylallyltranstransferase | Dimethylallyl diphosphate + Isopentenyl diphosphate -> Geranyl diphosphate + Diphosphate | cytosol | 2.5.1.1 | (WP_000347235.1 or BD56_RS21680) and BD56_RS06175 and unknown genes | -
Geranyltranstransferase | Geranyl diphosphate + Isopentenyl diphosphate -> Farnesyl diphosphate + Diphosphate | cytosol | 2.5.1.10 | ((WP_000347235.1 or BD56_RS21680) and BD56_RS06175 and unknown genes or (BD56_RS21680 or WP_000347235.1) | -
Farnesyltranstransferase | Farnesyl diphosphate + Isopentenyl diphosphate -> 2-trans,6-trans,10-trans-geranylgeranyl diphosphate(3-) + Diphosphate | cytosol | 2.5.1.29 | BD56_RS06175 | -
Farnesyltranstransferase (Trans, Trans, Cis-Geranylgeranyl Diphosphate-Generating) | Farnesyl diphosphate + Isopentenyl diphosphate -> Diphosphate + trans,trans,cis-Geranylgeranyl diphosphate | cytosol | 2.5.1.- | BD56_RS22975 | -

Subsystem: Cholesterol metabolism